# Vitamin B6 metabolism - Bradyrhizobium sp. BF49
KEGG pathway brad00750
Organism: Bradyrhizobium sp. BF49 (Prokaryotes > Bacteria > Alphaproteobacteria > Bradyrhizobium)
Projected from a reference pathway through KEGG orthologs, so not all of it need apply to this organism.
Class: Metabolism > Metabolism of cofactors and vitamins

## Pyridoxal phosphate biosynthesis, erythrose-4P => pyridoxal-P (module M00124, partly present)
1) D-Erythrose 4-phosphate <=> 4-Phospho-D-erythronate. Reaction R01825. No gene is listed for this step.
2) 4-Phospho-D-erythronate <=> 2-Oxo-3-hydroxy-4-phosphobutanoate. Reaction R04210. No gene is listed for this step.
3) 2-Oxo-3-hydroxy-4-phosphobutanoate <=> O-Phospho-4-hydroxy-L-threonine. O-Phospho-4-hydroxy-L-threonine + 2-Oxoglutarate <=> 2-Oxo-3-hydroxy-4-phosphobutanoate + L-Glutamate (R05085, EC 2.6.1.52). Catalysed by phosphoserine aminotransferase: BF49_2924.
4) O-Phospho-4-hydroxy-L-threonine => 2-Amino-3-oxo-4-phosphonooxybutyrate. O-Phospho-4-hydroxy-L-threonine + NAD+ <=> 2-Amino-3-oxo-4-phosphonooxybutyrate + NADH + H+ (R05681, EC 1.1.1.262). Catalysed by 4-hydroxythreonine-4-phosphate dehydrogenase: BF49_0678, BF49_0967.
5) 2-Amino-3-oxo-4-phosphonooxybutyrate => 3-Amino-2-oxopropyl phosphate. 2-Amino-3-oxo-4-phosphonooxybutyrate <=> 3-Amino-2-oxopropyl phosphate + CO2 (R07406, EC 1.1.1.262). Catalysed by 4-hydroxythreonine-4-phosphate dehydrogenase: BF49_0678, BF49_0967.
6) 3-Amino-2-oxopropyl phosphate => Pyridoxine phosphate. 3-Amino-2-oxopropyl phosphate + 1-Deoxy-D-xylulose 5-phosphate <=> Pyridoxine phosphate + Orthophosphate + 2 H2O (R05838, EC 2.6.99.2). Catalysed by pyridoxine 5-phosphate synthase: BF49_6512.
7) Pyridoxine phosphate => Pyridoxal phosphate. Pyridoxine phosphate + Oxygen <=> Hydrogen peroxide + Pyridoxal phosphate (R00278, EC 1.4.3.5). Catalysed by pyridoxamine 5'-phosphate oxidase: BF49_2100.

## Further reactions
* O-Phospho-4-hydroxy-L-threonine => 4-Hydroxy-L-threonine. O-Phospho-4-hydroxy-L-threonine + H2O <=> 4-Hydroxy-L-threonine + Orthophosphate (R05086, EC 4.2.3.1). Catalysed by threonine synthase: BF49_2764, BF49_4018, BF49_6765.
* Pyridoxal => Pyridoxal phosphate. ATP + Pyridoxal <=> ADP + Pyridoxal phosphate (R00174, EC 2.7.1.35). Catalysed by pyridoxine kinase: BF49_0820.
* Pyridoxine <=> Pyridoxal. Pyridoxine + Oxygen <=> Pyridoxal + Hydrogen peroxide (R01711, EC 1.4.3.5). Catalysed by pyridoxamine 5'-phosphate oxidase: BF49_2100.
* Pyridoxine => Pyridoxine phosphate. ATP + Pyridoxine <=> ADP + Pyridoxine phosphate (R01909, EC 2.7.1.35). Catalysed by pyridoxine kinase: BF49_0820.
* Pyridoxamine phosphate => Pyridoxal phosphate. Pyridoxamine phosphate + H2O + Oxygen <=> Pyridoxal phosphate + Ammonia + Hydrogen peroxide (R00277, EC 1.4.3.5). Catalysed by pyridoxamine 5'-phosphate oxidase: BF49_2100.
* Pyridoxamine <=> Pyridoxal. Pyridoxamine + H2O + Oxygen <=> Pyridoxal + Ammonia + Hydrogen peroxide (R01710, EC 1.4.3.5). Catalysed by pyridoxamine 5'-phosphate oxidase: BF49_2100.
* Pyridoxamine => Pyridoxamine phosphate. ATP + Pyridoxamine <=> ADP + Pyridoxamine phosphate (R02493, EC 2.7.1.35). Catalysed by pyridoxine kinase: BF49_0820.
